Path2Models BMID000000142283: Pentose and glucuronate interconversions
Organism: Microcoleus sp. PCC 7113
3 reactions and 3 genes.
The model assigns no subsystems; reactions are grouped by the KEGG pathway of their KEGG reaction, so a group may be only a fragment of its pathway. Arrows are two-way because the pipeline did not curate directions.

1. D-Ribulose-5-phosphate 3-epimerase, EC 5.1.3.1
   D-xylulose 5-phosphate(2-) <-> D-ribulose 5-phosphate(2-)  (intracellular)
   Genes: Mic7113_1210

2. UTP:alpha-D-glucose-1-phosphate uridylyltransferase, EC 2.7.7.9
   H(+) + diphosphate(3-) + UDP-D-glucose(2-) <-> H(+) + UTP (3-) + alpha-D-glucose 1-phosphate(2-)  (intracellular)
   Genes: Mic7113_5580

3. UDP-glucose:NAD+ 6-oxidoreductase, EC 1.1.1.22
   H2O + UDP-D-glucose(2-) + 2 NAD(+) <-> 3 H(+) + 2 NADH(2-) + UDP-alpha-D-glucuronate(3-)  (intracellular)
   Genes: Mic7113_4461